# Cysteine and methionine metabolism - Sulfitobacter sp. DSM 110093
KEGG pathway sulm00270
Organism: Sulfitobacter sp. DSM 110093 (Prokaryotes > Bacteria > Alphaproteobacteria > Rhodobacterales)
Derived from the reference map by orthology, which does not show that the pathway is active here.
Only part of this genome's gene assignments is listed here.
Class: Metabolism > Amino acid metabolism

Methionine degradation (module M00035, partly present):
1. L-Methionine => S-Adenosyl-L-methionine. Orthophosphate + Diphosphate + S-Adenosyl-L-methionine <=> ATP + L-Methionine + H2O (R00177, EC 2.5.1.6). Catalysed by S-adenosylmethionine synthetase: metK (DSM110093_02266).
2. S-Adenosyl-L-methionine => S-Adenosyl-L-homocysteine. Reaction R04858.
3. S-Adenosyl-L-homocysteine => L-Homocysteine. S-Adenosyl-L-homocysteine + H2O <=> Adenosine + L-Homocysteine (R00192, EC 3.13.2.1). Catalysed by adenosylhomocysteinase: ahcY (DSM110093_00103).
4. L-Serine + L-Homocysteine => L-Cystathionine. Reaction R01290.

Further reactions:
* 4-Phospho-L-aspartate => L-Aspartate 4-semialdehyde. L-Aspartate 4-semialdehyde + Orthophosphate + NADP+ <=> 4-Phospho-L-aspartate + NADPH + H+ (R02291, EC 1.2.1.11). Catalysed by aspartate-semialdehyde dehydrogenase: asd2 (DSM110093_00428).
* Methanethiol => L-Methionine. O-Acetyl-L-homoserine + Methanethiol <=> L-Methionine + Acetate (R00651, EC 2.5.1.49). Catalysed by O-acetylhomoserine (thiol)-lyase: mgl (DSM110093_02091).
* O-Acetyl-L-homoserine => L-Homocysteine. O-Acetyl-L-homoserine + Hydrogen sulfide <=> L-Homocysteine + Acetate (R01287, EC 2.5.1.49). Catalysed by O-acetylhomoserine (thiol)-lyase: mgl.
* O-Acetyl-L-homoserine => L-Homocysteine. O-Acetyl-L-homoserine + Thiosulfate + Thioredoxin + H+ <=> L-Homocysteine + Sulfite + Thioredoxin disulfide + Acetate (R02026). Catalysed by O-acetylhomoserine (thiol)-lyase: mgl.
* (S)-2-Aminobutanoate => gamma-L-Glutamyl-L-2-aminobutyrate. ATP + L-Glutamate + (S)-2-Aminobutanoate <=> ADP + Orthophosphate + gamma-L-Glutamyl-L-2-aminobutyrate (R10993, EC 6.3.2.2). Catalysed by glutamate---cysteine ligase: egtA (DSM110093_00688).
